EMBL GEMs Lactococcus lactis subsp lactis Il1403 IL1403: Vitamins and Cofactor Biosynthesis
Organism: Lactococcus lactis subsp lactis Il1403 IL1403
4 reactions and 3 genes.
The model file names no subsystems; reactions are grouped by the subsystem or pathway that their identifiers have in BiGG, VMH, KEGG or MetaCyc, so a group may be only a fragment of its pathway.

1. Hydroxymethylpyrimidine kinase (CTP)
   4-Amino-5-hydroxymethyl-2-methylpyrimidine + CTP => 4-Amino-2-methyl-5-phosphomethylpyrimidine + CDP + H+  (cytosol)
   Genes: NP_267419.1

2. Hydroxymethylpyrimidine kinase (UTP)
   4-Amino-5-hydroxymethyl-2-methylpyrimidine + UTP => 4-Amino-2-methyl-5-phosphomethylpyrimidine + H+ + UDP  (cytosol)
   Genes: NP_267419.1

3. Hydroxymethylpyrimidine kinase (GTP)
   4-Amino-5-hydroxymethyl-2-methylpyrimidine + GTP => 4-Amino-2-methyl-5-phosphomethylpyrimidine + GDP + H+  (cytosol)
   Genes: NP_267419.1

4. Phosphopantothenate-cysteine ligase, EC 6.3.2.5
   D-4'-Phosphopantothenate + CTP + L-Cysteine => N-((R)-4-Phosphopantothenoyl)-L-cysteine + CDP + H+ + Phosphate  (cytosol)
   Genes: NP_266728.1 or NP_266729.1